One subsystem of AGORA2 Lactobacillus crispatus JV V01, a genome-scale metabolic model of Lactobacillus crispatus JV V01, version 2.01: 11 reactions and 14 genes.
Reactions are grouped by the subsystem they have in other AGORA2 strains.

1. Amide hydrolase
   Amide + Water ⇌ R total + Ammonium  (cytoplasm)
   Genes: HMPREF0506_RS04565 or WP_005718943.1 or HMPREF0506_RS02900

2. D-Glyceraldehyde 3-phosphate phosphatase
   L-arginine + Glyceraldehyde 3-phosphate ⇌ proton + L-N2-(2-Carboxyethyl)arginine + hydrogenphosphate  (cytoplasm)
   Genes: HMPREF0506_RS01370 or WP_005718495.1

3. Peptidylproline Cis-Trans-Isomerase, EC 5.2.1.8
   Peptidylproline-(Omega=0) ⇌ Peptidylproline-(Omega=180)  (cytoplasm)
   Genes: WP_005718107.1
   Rhea 16240; KEGG R04273

4. alcohol:NAD+ oxidoreductase
   2-Hydroxymethylnaphthalene + Nicotinamide adenine dinucleotide ⇌ 2-Naphthaldehyde + proton + Nicotinamide adenine dinucleotide - reduced  (cytoplasm)
   Genes: HMPREF0506_RS03455 or HMPREF0506_RS03365

5. alcohol:NAD+ oxidoreductase
   1-Hydroxymethylnaphthalene + Nicotinamide adenine dinucleotide ⇌ 1-Naphthaldehyde + proton + Nicotinamide adenine dinucleotide - reduced  (cytoplasm)
   Genes: HMPREF0506_RS03365 or HMPREF0506_RS03455

6. Orthophosphoric-monoester phosphohydrolase (alkaline optimum)
   Water + Phosphate monoester ⇌ proton + alcohol + hydrogenphosphate  (cytoplasm)
   Genes: WP_005718536.1

7. primary_alcohol:NAD+ oxidoreductase
   Primary alcohol + Nicotinamide adenine dinucleotide ⇌ Aldehyde + proton + Nicotinamide adenine dinucleotide - reduced  (cytoplasm)
   Genes: HMPREF0506_RS03455 or HMPREF0506_RS03365

8. [Acetyl-CoA carboxylase] phosphate phosphohydrolase
   [Acetyl-CoA carboxylase] phosphate + Water ⇌ [Acetyl-CoA carboxylase] + proton + hydrogenphosphate  (cytoplasm)
   Genes: WP_005718354.1 or E6A57_RS09190 or WP_005718721.1

9. Secondary_alcohol:NAD+ oxidoreductase
   Secondary alcohol + Nicotinamide adenine dinucleotide ⇌ proton + Ketone + Nicotinamide adenine dinucleotide - reduced  (cytoplasm)
   Genes: HMPREF0506_RS03365 or HMPREF0506_RS03455

10. CTP:D-Tagatose 6-Phosphate 1-Phosphotransferase
   D-tagatofuranose 6-phosphate(2-) + CTP ⇌ D-tagatofuranose 1,6-bisphosphate(4-) + CDP + proton  (cytoplasm)
   Genes: HMPREF0506_RS05915 or HMPREF0506_RS05910
   MetaNetX MNXR105355

11. ITP:D-Tagatose 6-Phosphate 1-Phosphotransferase
   D-tagatofuranose 6-phosphate(2-) + ITP(3-) ⇌ D-tagatofuranose 1,6-bisphosphate(4-) + proton + IDP(3-)  (cytoplasm)
   Genes: HMPREF0506_RS05910 or HMPREF0506_RS05915
   MetaNetX MNXR105356

Genes: HMPREF0506_RS04565, WP_005718943.1, HMPREF0506_RS02900, HMPREF0506_RS01370, WP_005718495.1, WP_005718107.1, HMPREF0506_RS03455, HMPREF0506_RS03365, WP_005718536.1, WP_005718354.1, E6A57_RS09190, WP_005718721.1, HMPREF0506_RS05915, HMPREF0506_RS05910

Subsystem: Miscellaneous